SRR9205884.asm1 (Gibbons-Lab/2021_microbiome_course_data): Alanine and Aspartate Metabolism
Organism: an organism or community that the file does not name
9 reactions and 14 genes.
The model file names no subsystems; reactions are grouped by the subsystem or pathway that their identifiers have in BiGG, VMH, KEGG or MetaCyc, so a group may be only a fragment of its pathway.

1. Alanine racemase (ALAR), EC 5.1.1.1
   L-Alanine <=> D-Alanine  (cytosol)
   Genes: k141_49_70 or k141_50_393
   Rhea 20249, 20250; KEGG R00401; MetaNetX MNXR95693

2. L-alanine transaminase (ALATA_L), EC 2.6.1.2
   2-Oxoglutarate + L-Alanine <=> L-Glutamate + Pyruvate  (cytosol)
   Genes: k141_50_121 or k141_53_6 or k141_62_38 or k141_8_26
   Rhea 19453, 19454; KEGG R00258; MetaNetX MNXR95698

3. Aspartate transaminase (ASPTA), EC 2.6.1.1
   2-Oxoglutarate + L-Aspartate <=> L-Glutamate + Oxaloacetate  (cytosol)
   Genes: k141_3_9 or k141_50_121 or k141_62_38
   Rhea 21824, 21825; KEGG R00355; MetaNetX MNXR96079

4. L-asparaginase (ASNNpp), EC 3.5.1.1, 3.5.1.38, 3.5.5.4
   L-Asparagine + H2O => L-Aspartate + Ammonium  (periplasm)
   Genes: k141_17_85 or k141_30_83
   Rhea 21016, 21017; KEGG R00485; MetaNetX MNXR96056

5. L-asparaginase (ASNN), EC 3.5.1.1, 3.5.1.38, 3.5.5.4
   L-Asparagine + H2O => L-Aspartate + Ammonium  (cytosol)
   Genes: k141_17_85 or k141_30_83 or k141_48_98
   Rhea 21016, 21017; KEGG R00485; MetaNetX MNXR96056

6. Asparagine synthase (glutamine-hydrolysing) (ASNS1), EC 6.3.5.4
   L-Aspartate + ATP + L-Glutamine + H2O => AMP + L-Asparagine + L-Glutamate + H+ + Diphosphate  (cytosol)
   Genes: k141_17_64 or k141_48_98
   Rhea 12228, 12229; KEGG R00578; MetaNetX MNXR96059

7. Asparagine synthetase (ASNS2), EC 6.3.1.1, 6.3.5.4
   L-Aspartate + ATP + Ammonium => AMP + L-Asparagine + H+ + Diphosphate  (cytosol)
   Genes: k141_17_64 or k141_30_83 or k141_63_79
   Rhea 11372, 11373; KEGG R00483; MetaNetX MNXR96060

8. L-aspartate oxidase (ASPO1), EC 1.4.3.16, 1.4.3.2
   L-Aspartate + H2O + O2 => Hydrogen peroxide + Ammonium + Oxaloacetate  (cytosol)
   Genes: k141_36_15
   Rhea 19025, 19026; KEGG R00357; MetaNetX MNXR96088

9. L-aspartase (ASPT), EC 4.3.1.1
   L-Aspartate => Fumarate + Ammonium  (cytosol)
   Genes: k141_30_81
   Rhea 16601, 16602; KEGG R00490; MetaNetX MNXR96099

Genes: k141_49_70, k141_50_393, k141_50_121, k141_53_6, k141_62_38, k141_8_26, k141_17_85, k141_30_83, k141_48_98, k141_17_64, k141_63_79, k141_36_15, k141_30_81, k141_3_9